Achromobacter xylosoxidans GCA_010815595.1 (cristalzucsd/Achromobacter_xylosoxidans): Glycolysis / Gluconeogenesis
Organism: Achromobacter xylosoxidans
19 reactions and 24 genes.
The model file names no subsystems; reactions are grouped by the subsystem or pathway that their identifiers have in BiGG, VMH, KEGG or MetaCyc, so a group may be only a fragment of its pathway.

reaction | equation | compartment | EC | gene rule | PMID
Fructose-bisphosphatase | D-Fructose 1,6-bisphosphate + H2O -> Phosphate + D-Fructose 6-phosphate | cytoplasm | 3.1.3.11 | G_NEV05379__46__1 [NEV05379.1] | -
Glucose-6-phosphate isomerase | D-Glucose 6-phosphate <-> D-Fructose 6-phosphate | cytoplasm | 5.3.1.9 | G_NEV06814__46__1 [NEV06814.1] or G_NEV05320__46__1 [NEV05320.1] | -
Fructose 6-phosphate aldolase | D-Fructose 6-phosphate <-> Glyceraldehyde 3-phosphate + Dihydroxyacetone | cytoplasm | 4.1.2 | G_NEV07136__46__1 [NEV07136.1] | -
Fructose-bisphosphate aldolase | D-Fructose 1,6-bisphosphate <-> Dihydroxyacetone phosphate + Glyceraldehyde 3-phosphate | cytoplasm | 4.1.2.13 | G_NEV06395__46__1 [NEV06395.1] | -
Triose-phosphate isomerase | Dihydroxyacetone phosphate <-> Glyceraldehyde 3-phosphate | cytoplasm | 5.3.1.1 | G_NEV04271__46__1 [NEV04271.1] | -
Glyceraldehyde-3-phosphate dehydrogenase | NAD+ + Glyceraldehyde 3-phosphate + Phosphate <-> 3-Phospho-D-glyceroyl phosphate + H+ + NADH | cytoplasm | 1.2.1.12, 1.2.1.59 | G_NEV08128__46__1 [NEV08128.1] | -
Phosphoglycerate kinase | 3-Phospho-D-glycerate + ATP <-> 3-Phospho-D-glyceroyl phosphate + ADP | cytoplasm | 2.7.2.3 | G_NEV08127__46__1 [NEV08127.1] | -
Glucose-1-phosphate adenylyltransferase | H+ + ATP + D-Glucose 1-phosphate -> ADPglucose + Diphosphate | cytoplasm | 2.7.7.27 | - | -
Glycogen synthase (ADPGlc) | ADPglucose -> H+ + ADP + Glycogen | cytoplasm | 2.4.1.21 | G_NEV08544__46__1 [NEV08544.1] | -
1,4-alpha-glucan branching enzyme (glycogen -> bglycogen) | Glycogen -> Branching glycogen | cytoplasm | 2.4.1.18 | G_NEV08858__46__1 [NEV08858.1] | -
Glycogen debranching enzyme (bglycogen -> glycogen) | Branching glycogen -> Glycogen | cytoplasm | 2.4.1.18 | G_NEV08858__46__1 [NEV08858.1] | -
Glucose-1-phosphatase | D-Glucose 1-phosphate + H2O -> Phosphate + D-Glucose | cytoplasm | 3.1.3.10 | - | -
Enolase | D-Glycerate 2-phosphate <-> Phosphoenolpyruvate + H2O | cytoplasm | 4.2.1.11 | G_NEV06289__46__1 [NEV06289.1] or G_NEV07783__46__1 [NEV07783.1] | -
Pyruvate kinase | Phosphoenolpyruvate + H+ + ADP -> ATP + Pyruvate | cytoplasm | 2.7.1.40 | G_NEV05505__46__1 [NEV05505.1] | -
Phosphoenolpyruvate synthase | ATP + H2O + Pyruvate -> Phosphoenolpyruvate + 2 H+ + Phosphate + AMP | cytoplasm | 2.7.9.2 | G_NEV05879__46__1 [NEV05879.1] or G_NEV05118__46__1 [NEV05118.1] or G_NEV04447__46__1 [NEV04447.1] | -
Pyruvate dehydrogenase | NAD+ + Pyruvate + CoA -> Acetyl-CoA + NADH + CO2 | cytoplasm | 1.8.1.4, 1.2.1.51, 1.2.4.1, 2.3.1.12 | (G_NEV06136__46__1 [NEV06136.1] or G_NEV08937__46__1 [NEV08937.1] or G_NEV08937__46__1 [NEV08937.1] or G_NEV08189__46__1 [NEV08189.1] or G_NEV08189__46__1 [NEV08189.1]) and G_NEV08190__46__1 [NEV08190.1] and G_NEV08191__46__1 [NEV08191.1] and G_NEV07108__46__1 [NEV07108.1] | -
Glucose-1-phosphatase | H2O + D-Glucose 1-phosphate -> D-Glucose + Phosphate | periplasm | 3.1.3.10 | - | -
Phosphoglycerate mutase | D-Glycerate 2-phosphate <-> 3-Phospho-D-glycerate | cytoplasm | 5.4.2.1, 5.4.2.11, 5.4.2.12 | G_NEV03636__46__1 [NEV03636.1] | -
Glucose-6-phosphate phosphatase | H2O + D-Glucose 6-phosphate -> Phosphate + D-Glucose | cytoplasm | 3.1.3.9, 3.1.3.58 | G_NEV05918__46__1 [NEV05918.1] | -

Genes: G_NEV05379__46__1, G_NEV05505__46__1, G_NEV06289__46__1, G_NEV07783__46__1, G_NEV06395__46__1, G_NEV05879__46__1, G_NEV05118__46__1, G_NEV04447__46__1, G_NEV06814__46__1, G_NEV05320__46__1, G_NEV08127__46__1, G_NEV08128__46__1, G_NEV03636__46__1, G_NEV04271__46__1, G_NEV05918__46__1, G_NEV06136__46__1, G_NEV08937__46__1, G_NEV08189__46__1, G_NEV08190__46__1, G_NEV08191__46__1, G_NEV07108__46__1, G_NEV08544__46__1, G_NEV07136__46__1, G_NEV08858__46__1